One subsystem of GramPositive.modeltemplate (Tjmoutinho/Lactobacillus), a genome-scale metabolic model of Lactiplantibacillus plantarum WCFS1: 9 reactions and 9 genes.
The model file names no subsystems; reactions are grouped by the subsystem or pathway that their identifiers have in BiGG, VMH, KEGG or MetaCyc, so a group may be only a fragment of its pathway.

1. Nicotinamide amidohydrolase, EC 3.5.1.19, 3.5.1.4
   H2O + Nicotinamide => NH3 + Niacin  (cytosol)
   Genes: 220668_._9_._peg_._2194

2. Nicotinate D-ribonucleotide:diphosphate phosphoribosyltransferase, EC 2.4.2.11
   PPi + Nicotinate ribonucleotide <=> PRPP + Niacin  (cytosol)
   Genes: 220668_._9_._peg_._2320 or 220668_._9_._peg_._469

3. Nicotinate-nucleotide:pyrophosphate phosphoribosyltransferase (carboxylating), EC 2.4.2.19
   H+ + PRPP + Quinolinate => CO2 + PPi + Nicotinate ribonucleotide  (cytosol)
   Genes: 220668_._9_._peg_._962

4. Nicotinate D-ribonucleotide phosphohydrolase, EC 3.1.3.5
   H2O + Nicotinate ribonucleotide => Phosphate + Nicotinate D-ribonucleoside  (cytosol)
   Genes: fig|220668.9.peg.1893

5. ATP:nicotinamide-nucleotide adenylyltransferase, EC 2.7.7.1, 2.7.7.18
   ATP + Nicotinate ribonucleotide <=> PPi + Deamido-NAD  (cytosol)
   Genes: 220668_._9_._peg_._1288 or 220668_._9_._peg_._1288

6. deamido-NAD+:ammonia ligase (AMP-forming), EC 6.3.1.5, 6.3.5.1
   ATP + NH3 + Deamido-NAD => NAD + PPi + AMP + 2 H+  (cytosol)
   Genes: 220668_._9_._peg_._470

7. Nicotinamide ribonucleotide phosphohydrolase, EC 3.1.3.5
   H2O + Nicotinamide ribonucleotide => Phosphate + N-Ribosylnicotinamide  (cytosol)
   Genes: fig|220668.9.peg.1893

8. ATP:N-ribosylnicotinamide 5'-phosphotransferase, EC 2.7.1.22
   ATP + N-Ribosylnicotinamide <=> ADP + H+ + Nicotinamide ribonucleotide  (cytosol)
   Genes: 220668_._9_._peg_._1716 or 220668_._9_._peg_._723

9. ATP:nicotinamide-nucleotide adenylyltransferase, EC 2.7.7.1, 2.7.7.18
   ATP + Nicotinamide ribonucleotide <=> NAD + PPi  (cytosol)
   Genes: 220668_._9_._peg_._1288

Subsystem: Nicotinate and nicotinamide metabolism